Monoterpenoid biosynthesis in Brevundimonas vesicularis
Subsystem of 41276.4 (emmamglass/ProbioticsAndWomensHealth), a genome-scale metabolic model of Brevundimonas vesicularis. It holds 3 reactions and 1 gene.
The model file names no subsystems; reactions are grouped by the subsystem or pathway that their identifiers have in BiGG, VMH, KEGG or MetaCyc, so a group may be only a fragment of its pathway.

- Limonene + NADPH + O2 + H+ → (-)-trans-Carveol + H2O + NADP in the cytosol. (-)-Limonene,NADPH:oxygen oxidoreductase (6-hydroxylating) (EC 1.14.13.48), encoded by ag:AAC25032.
- NADP + (-)-trans-Carveol ⇌ Carvol + NADPH + H+ in the cytosol. Carveol Dehydrogenase (EC 1.1.1.243), encoded by ag:AAC25032.
- NADPH + O2 + H+ + Limonene → Perillyl alcohol + H2O + NADP in the cytosol. (-)-Limonene,NADPH:oxygen oxidoreductase (7-hydroxylating) (EC 1.14.13.49), encoded by ag:AAC25032.